De Novo Triacylglycerol Biosynthesis TG(i-24:0/13:0/22:0) (SMP0042519, PW043423)

Organism: Homo sapiens
Category: Metabolic

Description
A triglyceride (TG, triacylglycerol, TAG, or triacylglyceride) is an ester derived from glycerol and three fatty acids. Triglycerides are the main constituents of body fat in humans and other animals, as well as vegetable fat. They are also present in the blood to enable the bidirectional transference of adipose fat and blood glucose from the liver, and are a major component of human skin oils. (Wikipedia) De novo biosynthesis of triglycerides is also known as the phosphatidic acid pathway, and it is mainly associated with the liver and adipose tissue. All membrane-localized enzymes are coloured dark green in the image. First, dihydroxyacetone phosphate (or glycerone phosphate) from glycolysis is used by the cytosolic enzyme glycerol-3-phosphate dehydrogenase [NAD(+)] to synthesize sn-glycerol 3-phosphate. Second, the mitochondrial outer membrane enzyme glycerol-3-phosphate acyltransferase esterifies an acyl-group to the sn-1 position of sn-glycerol 3-phosphate to form 1-acyl-sn-glycerol 3-phosphate (lysophosphatidic acid or LPA). The next three steps are localized to the endoplasmic reticulum membrane. The enzyme 1-acyl-sn-glycerol-3-phosphate acyltransferase converts LPA into phosphatidic acid (1,2-diacyl-sn-glycerol 3-phosphate) by esterifying an acyl-group to the sn-2 position of the glycerol backbone. Next, magnesium-dependent phosphatidate phosphatase catalyzes the conversion of phosphatidic acid into diacylglycerol. Last, the enzyme diacylglycerol O-acyltransferase synthesizes triacylglycerol from diacylglycerol and a fatty acyl-CoA.

Reactions and transport
1. NADH + Dihydroxyacetone phosphate + Hydrogen Ion => NAD + Glycerol 3-phosphate; catalyst: Glycerol-3-phosphate dehydrogenase [NAD(+)], cytoplasmic (GPD1)
2. Isotetracosanoyl-CoA + Glycerol 3-phosphate => Coenzyme A + LPA(i-24:0/0:0); catalyst: Glycerol-3-phosphate acyltransferase 1, mitochondrial (GPAM)
3. Tridecanoyl-CoA + LPA(i-24:0/0:0) => Coenzyme A + PA(i-24:0/13:0); catalyst: 1-acyl-sn-glycerol-3-phosphate acyltransferase alpha (AGPAT1)
4. Water + PA(i-24:0/13:0) => Phosphate + DG(i-24:0/13:0/0:0); catalyst: Phosphatidate phosphatase LPIN1 (LPIN1)
5. Docosanoyl-CoA + DG(i-24:0/13:0/0:0) => Coenzyme A + TG(i-24:0/13:0/22:0); catalyst: Diacylglycerol O-acyltransferase 1 (DGAT1)

Linked pathways
Glycolysis via Dihydroxyacetone phosphate

Proteins
Glycerol-3-phosphate acyltransferase 1, mitochondrial (GPAM, Q9HCL2); Glycerol-3-phosphate dehydrogenase [NAD(+)], cytoplasmic (GPD1, P21695); 1-acyl-sn-glycerol-3-phosphate acyltransferase alpha (AGPAT1, Q99943); Diacylglycerol O-acyltransferase 1 (DGAT1, O75907); Phosphatidate phosphatase LPIN1 (LPIN1, Q14693)

Metabolites
Coenzyme A; DG(i-24:0/13:0/0:0); Dihydroxyacetone phosphate; Docosanoyl-CoA; Glycerol 3-phosphate; Hydrogen Ion; Isotetracosanoyl-CoA; LPA(i-24:0/0:0); NAD; NADH; PA(i-24:0/13:0); Phosphate; TG(i-24:0/13:0/22:0); Tridecanoyl-CoA; Water

References
PMID 18238778, PMID 21873652, PMID 16214399, PMID 8944226, PMID 24549054, PMID 7772607, PMID 14702039, PMID 17974005